Pathway: Lysine biosynthesis - Staphylococcus epidermidis ATCC 12228
KEGG pathway sep00300
Organism: Staphylococcus epidermidis ATCC 12228 (Prokaryotes > Bacteria > Bacilli > Staphylococcus)
The steps and any description are KEGG's general ones. This genome's genes are matched to them by orthology.
Class: Metabolism > Amino acid metabolism

## Lysine biosynthesis, acetyl-DAP pathway, aspartate => lysine (module M00525, partly present)
Step 1: L-Aspartate => 4-Phospho-L-aspartate. ATP + L-Aspartate <=> ADP + 4-Phospho-L-aspartate (R00480, EC 2.7.2.4). Catalysed by aspartate kinase: SE_1008, SE_1073.
Step 2: 4-Phospho-L-aspartate => L-Aspartate 4-semialdehyde. L-Aspartate 4-semialdehyde + Orthophosphate + NADP+ <=> 4-Phospho-L-aspartate + NADPH + H+ (R02291, EC 1.2.1.11). Catalysed by aspartate-semialdehyde dehydrogenase: SE_1074.
Step 3: L-Aspartate 4-semialdehyde => (2S,4S)-4-Hydroxy-2,3,4,5-tetrahydrodipicolinate. L-Aspartate 4-semialdehyde + Pyruvate <=> (2S,4S)-4-Hydroxy-2,3,4,5-tetrahydrodipicolinate + H2O (R10147, EC 4.3.3.7). Catalysed by 4-hydroxy-tetrahydrodipicolinate synthase: SE_1075.
Step 4: (2S,4S)-4-Hydroxy-2,3,4,5-tetrahydrodipicolinate => 2,3,4,5-Tetrahydrodipicolinate. 2,3,4,5-Tetrahydrodipicolinate + NAD+ + H2O <=> (2S,4S)-4-Hydroxy-2,3,4,5-tetrahydrodipicolinate + NADH + H+ (R04198, EC 1.17.1.8). Catalysed by 4-hydroxy-tetrahydrodipicolinate reductase: SE_1076. Alternatively: 2,3,4,5-Tetrahydrodipicolinate + NADP+ + H2O <=> (2S,4S)-4-Hydroxy-2,3,4,5-tetrahydrodipicolinate + NADPH + H+ (R04199, EC 1.17.1.8). Catalysed by 4-hydroxy-tetrahydrodipicolinate reductase: SE_1076.
Step 5: 2,3,4,5-Tetrahydrodipicolinate => N-Acetyl-L-2-amino-6-oxopimelate. 2,3,4,5-Tetrahydrodipicolinate + Acetyl-CoA + H2O <=> N-Acetyl-L-2-amino-6-oxopimelate + CoA (R04364, EC 2.3.1.89). Catalysed by tetrahydrodipicolinate N-acetyltransferase: SE_1077.
Step 6: N-Acetyl-L-2-amino-6-oxopimelate => N6-Acetyl-LL-2,6-diaminoheptanedioate. N6-Acetyl-LL-2,6-diaminoheptanedioate + 2-Oxoglutarate <=> N-Acetyl-L-2-amino-6-oxopimelate + L-Glutamate (R04467, EC 2.6.1.-). Catalysed by aminotransferase: SE_0747.
Step 7: N6-Acetyl-LL-2,6-diaminoheptanedioate <=> LL-2,6-Diaminoheptanedioate. Reaction R02733. No gene is listed for this step.
Step 8: LL-2,6-Diaminoheptanedioate <=> meso-2,6-Diaminoheptanedioate. Reaction R02735. No gene is listed for this step.
Step 9: meso-2,6-Diaminoheptanedioate => L-Lysine. meso-2,6-Diaminoheptanedioate <=> L-Lysine + CO2 (R00451, EC 4.1.1.20). Catalysed by diaminopimelate decarboxylase: SE_1080.

## Lysine biosynthesis, succinyl-DAP pathway, aspartate => lysine (module M00016, partly present)
Step 1: L-Aspartate => 4-Phospho-L-aspartate. Reaction R00480 (SE_1008, SE_1073), as in step 1 of module M00525.
Step 2: 4-Phospho-L-aspartate => L-Aspartate 4-semialdehyde. Reaction R02291 (SE_1074), as in step 2 of module M00525.
Step 3: L-Aspartate 4-semialdehyde => (2S,4S)-4-Hydroxy-2,3,4,5-tetrahydrodipicolinate. Reaction R10147 (SE_1075), as in step 3 of module M00525.
Step 4: (2S,4S)-4-Hydroxy-2,3,4,5-tetrahydrodipicolinate => 2,3,4,5-Tetrahydrodipicolinate. Reaction R04198 (SE_1076), as in step 4 of module M00525. Alternatively: Reaction R04199 (SE_1076), as in step 4 of module M00525.
Step 5: 2,3,4,5-Tetrahydrodipicolinate => N-Succinyl-2-L-amino-6-oxoheptanedioate. Reaction R04365. No gene is listed for this step.
Step 6: N-Succinyl-2-L-amino-6-oxoheptanedioate <=> N-Succinyl-LL-2,6-diaminoheptanedioate. N-Succinyl-LL-2,6-diaminoheptanedioate + 2-Oxoglutarate <=> N-Succinyl-2-L-amino-6-oxoheptanedioate + L-Glutamate (R04475, EC 2.6.1.17). Catalysed by acetylornithine/N-succinyldiaminopimelate aminotransferase: SE_1209.
Step 7: N-Succinyl-LL-2,6-diaminoheptanedioate => LL-2,6-Diaminoheptanedioate. N-Succinyl-LL-2,6-diaminoheptanedioate + H2O <=> Succinate + LL-2,6-Diaminoheptanedioate (R02734, EC 3.5.1.18). Catalysed by succinyl-diaminopimelate desuccinylase: SE_1424, SE_2220, SE_0216.
Step 8: LL-2,6-Diaminoheptanedioate <=> meso-2,6-Diaminoheptanedioate. Reaction R02735. No gene is listed for this step.
Step 9: meso-2,6-Diaminoheptanedioate => L-Lysine. Reaction R00451 (SE_1080), as in step 9 of module M00525.

## Further reactions
UDP-N-acetylmuramoyl-L-alanyl-gamma-D-glutamyl-meso-2,6-diaminopimelate => UDP-N-acetylmuramoyl-L-alanyl-D-glutamyl-6-carboxy-L-lysyl-D-alanyl-D-alanine. ATP + UDP-N-acetylmuramoyl-L-alanyl-gamma-D-glutamyl-meso-2,6-diaminopimelate + D-Alanyl-D-alanine <=> ADP + Orthophosphate + UDP-N-acetylmuramoyl-L-alanyl-D-glutamyl-6-carboxy-L-lysyl-D-alanyl-D-alanine (R04617, EC 6.3.2.10). Catalysed by UDP-N-acetylmuramoyl-tripeptide--D-alanyl-D-alanine ligase: SE_1680.
L-Homoserine <=> L-Aspartate 4-semialdehyde. L-Homoserine + NAD+ <=> L-Aspartate 4-semialdehyde + NADH + H+ (R01773, EC 1.1.1.3). Catalysed by homoserine dehydrogenase: SE_1009.
L-Homoserine <=> L-Aspartate 4-semialdehyde. L-Homoserine + NADP+ <=> L-Aspartate 4-semialdehyde + NADPH + H+ (R01775, EC 1.1.1.3). Catalysed by homoserine dehydrogenase: SE_1009.
